# Cardiolipin Biosynthesis CL(10:0/10:0/20:0/28:1(11Z)) (SMP0002835, PW003633)

Organism: Saccharomyces cerevisiae
Category: Metabolite Pathway / Metabolic

## Reactions and transport
1. Hydrogen Ion + Glycerone phosphate + NADPH => NADP + Glycerol 3-phosphate
2. (2E)-Hexadecenoyl-CoA + Glycerol 3-phosphate => Coenzyme A + 1-palmitoylglycerol 3-phosphate; catalysed by Glycerol-3-phosphate O-acyltransferase (GPT2, SCT1)
3. Palmityl-CoA + 1-palmitoylglycerol 3-phosphate => Coenzyme A + PA(10:0/10:0); catalysed by oleoyl-CoA: lysophosphatidate acyltransferase (LOA1, ALE1, TGL4, SLC1, TGL5)
4. Transport: PA(10:0/10:0) [Mitochondrial Outer Membrane] => PA(10:0/10:0) [Inner Membrane]; transporter: Ups1/Mdm35p heterodimer (UPS1, MDM35)
5. Transport: PA(10:0/10:0) [Endoplasmic Reticulum] => PA(10:0/10:0) [Mitochondrial Outer Membrane]; transporter: ERMES COMPLEX (MMM1, MDM12, MDM10, MDM34)
6. Cytidine triphosphate + Hydrogen Ion + PA(10:0/10:0) => CDP-DG(10:0/10:0) + Pyrophosphate; catalysed by Phosphatidate cytidylyltransferase (CDS1, TAM41); EC 2.7.7.41
7. CDP-DG(10:0/10:0) + Glycerol 3-phosphate => Cytidine monophosphate + PGP(10:0/10:0) + Hydrogen Ion; catalysed by CDP-diacylglycerol--glycerol-3-phosphate 3-phosphatidyltransferase (PGS1); EC 2.7.8.5
8. PGP(10:0/10:0) + Water => PG(10:0/10:0) + Phosphate; catalysed by Phosphatidylglycerophosphatase GEP4, mitochondrial (GEP4); EC 3.1.3.27
9. PG(10:0/10:0) + CDP-DG(20:0/28:1(11Z)) => Cytidine monophosphate + Hydrogen Ion + CL(10:0/10:0/20:0/28:1(11Z)); catalysed by Cardiolipin synthase (CMP-forming) (CRD1); EC 2.7.8.41
10. CL(10:0/10:0/20:0/28:1(11Z)) => CL(10:0/10:0/20:0/28:1(11Z)) (the change is not specified)
11. CL(10:0/10:0/20:0/28:1(11Z)) => 1-MLCL(0:0/10:0/10:0/20:0); catalysed by lipase Cldp1 (CENPK1137D_3078)
12. 1-MLCL(0:0/10:0/10:0/20:0) => 2-MLCL(10:0/10:0/20:0/0:0)
13. 2-MLCL(10:0/10:0/20:0/0:0) => 2-MLCL(10:0/10:0/20:0/0:0) (the change is not specified)
14. 2-MLCL(10:0/10:0/20:0/0:0) => CL(10:0/10:0/20:0/28:1(11Z)); catalysed by transacylase Taz1p (CENPK1137D_1833)

## Proteins
Glycerol-3-phosphate O-acyltransferase 2 (GPT2, P36148); Glycerol-3-phosphate O-acyltransferase 1 (SCT1, P32784); acyl-CoA:lyso-phospholipid acyltransferase (ALE1, Q08548); Probable 1-acyl-sn-glycerol-3-phosphate acyltransferase (SLC1, P33333); Lipase 4 (TGL4, P36165); Lysophosphatidic acid:oleoyl-CoA acyltransferase 1 (LOA1, Q06508); Lipase 5 (TGL5, Q12043); CDP-diacylglycerol--glycerol-3-phosphate 3-phosphatidyltransferase (PGS1, P25578); Phosphatidate cytidylyltransferase, mitochondrial (TAM41, P53230); Phosphatidylglycerophosphatase GEP4, mitochondrial (GEP4, P38812); Protein UPS1, mitochondrial (UPS1, Q05776); Mitochondrial distribution and morphology protein 34 (MDM34, P53083); Phosphatidate cytidylyltransferase (CDS1, P38221); Mitochondrial distribution and morphology protein 35 (MDM35, O60200); Maintenance of mitochondrial morphology protein 1 (MMM1, P41800); Mitochondrial distribution and morphology protein 10 (MDM10, P18409); Mitochondrial distribution and morphology protein 12 (MDM12, Q92328); Cardiolipin synthase (CMP-forming) (CRD1, Q07560); lipase Cldp1 (CENPK1137D_3078, N1P9W4); transacylase Taz1p (CENPK1137D_1833, N1NWI7)

## Metabolites
(2E)-Hexadecenoyl-CoA; 1-MLCL(0:0/10:0/10:0/20:0); 1-palmitoylglycerol 3-phosphate; 2-MLCL(10:0/10:0/20:0/0:0); CDP-DG(10:0/10:0); CDP-DG(20:0/28:1(11Z)); CL(10:0/10:0/20:0/28:1(11Z)); Coenzyme A; Cytidine monophosphate; Cytidine triphosphate; Glycerol 3-phosphate; Glycerone phosphate; Hydrogen Ion; NADP; NADPH; PA(10:0/10:0); PG(10:0/10:0); PGP(10:0/10:0); Palmityl-CoA; Phosphate; Pyrophosphate; Water

## Description
The biosynthesis of cardiolipin (CL) begins in the endoplasmic reticulum. Glycerone phosphate interacts with an NADPH resulting in the release of NADP and glycerol 3-phosphate. Glycerol 3-phosphate reacts with glycerol-3-phosphate O-acyltransferase resulting in the release of 1-acyl-sn-glycerol 3-phosphate (lysophosphatidic acid or LysoPA). The resulting compound reacts with an acyl-CoA via lysophosphatidate acyltransferase, resulting in the release of a phosphatidic acid (PA or 1,2-diacyl-sn-glycerol 3-phosphate). Phosphatidic acid is transported to the mitochondrial outer membrane. Once in, it gets transported into the mitochondrial inner membrane. The phosphatidic acid reacts with cytidine triphosphate through a phosphatidate cytidyltransferase resulting in the release of a CDP-diacylglycerol (CDP-DG). The resulting compound reacts with a glycerol 3-phosphate through a CDP-diacylglycerol-glycerol-3-phosphate 3-phosphatidyltransferase resulting in the release of cytidine monophosphate and phosphatidylglycerophosphate (PGP). PGP reacts with phosphatidylglycerophosphatase GEP4 resulting in the release of phosphatidylglycerol (PG). PG reacts with a CDP-DG through a cardiolipin synthase resulting in the release of CL and cytidine monophosphate. Cardiolipin remodelling begins with the removal of an acyl chain to form 1-monolysocardiolipin (1-MLCL) via the lipase Cld1p. This is followed by the enzyme Taz1p transferring an acyl chain from a phospholipid (e.g. phosphatidylcholine) to reform cardiolipin.

## References
PMID 8196651, PMID 7961476, PMID 15210723, PMID 7476212, PMID 8789261, PMID 9169874, PMID 11544256, PMID 8196765, PMID 24374639, PMID 7608137, PMID 1332308, PMID 8972579, PMID 8203164